One subsystem of Generated by homology with MetaCyc database (JunGeng/Microbiota-D3), a genome-scale metabolic model of Fusobacterium mortiferum ATCC 9817: 4 reactions and 4 genes.

1. alanine racemase, EC 5.1.1.1
   L-alanine ⇌ D-alanine  (system)
   Genes: alr

2. alanine aminotransferase;alanine:2-oxoglutarate aminotransferase;alanine transaminase;glutamatemdashpyruvate aminotransferase;L-alanine:2-oxoglutarate aminotransferase, EC 2.6.1.2
   2-oxoglutarate + L-alanine ⇌ L-glutamate + pyruvate  (system)
   Genes: C4N19_RS10140

3. aspartate aminotransferase;aspartate transaminase, EC 2.6.1.1
   2-oxoglutarate + L-aspartate ⇌ L-glutamate + oxaloacetate  (system)
   Genes: WP_005883871.1

4. pyruvate kinase, EC 2.7.1.40
   ADP + phosphoenolpyruvate + H+ → ATP + pyruvate  (system)
   Genes: pykF

Genes: alr, C4N19_RS10140, WP_005883871.1, pykF

Subsystem: anaerobic energy metabolism (invertebrates, cytosol)